Plant polysaccharide degradation in Lactobacillus casei UW4
Subsystem of AGORA2 Lactobacillus casei UW4, a genome-scale metabolic model of Lactobacillus casei UW4, version 2.01. It holds 9 reactions and 15 genes.
Reactions are grouped by the subsystem they have in other AGORA2 strains.

- Apigenin 7-O-beta-D-glucoside + UDP-apiose <=> Apigenin 7-O-[beta-D-apiosyl-(1->2)-beta-D-glucoside] + proton + UDP in the cytoplasm. UDP-apiose:apigenin 7-O-beta-D-glucoside 2-O-beta-D-apiofuranosyltransferase, encoded by A3OG_RS0103900.
- Digalacturonate + Water <=> 2 D-Galacturonate in the cytoplasm. Digalacturonate hydrolase, encoded by A3OG_RS0109055.
- Water + Melibiose => D-Galactose + D-glucose in the cytoplasm. a-galactosidase (melibiose) (EC 3.2.1.22), encoded by WP_004559689.1 or A3OG_RS0109170 or WP_003601844.1 or A3OG_RS0110970 or A3OG_RS0110710 or A3OG_RS0108440 or WP_003602939.1 or A3OG_RS0113255.
- Water + Stachyose <=> D-Galactose + Raffinose in the cytoplasm. a-galactosidase (stachyose) (EC 3.2.1.22), encoded by WP_004559689.1 or WP_003601844.1 or A3OG_RS0109170 or A3OG_RS0110970 or A3OG_RS0110710 or A3OG_RS0108440 or WP_003602939.1 or A3OG_RS0113255.
- Water + Raffinose => D-Galactose + Sucrose in the cytoplasm. Raffinose galactohydrolase (EC 3.2.1.22), encoded by A3OG_RS0108440 or A3OG_RS0110970 or A3OG_RS0110710 or A3OG_RS0113255 or WP_003602939.1 or A3OG_RS0109170 or WP_003601844.1 or WP_004559689.1.
- Water + Sucrose => D-Fructose + D-glucose in the cytoplasm. sucrose hydrolyzing enzyme (EC 3.2.1.26), encoded by A3OG_RS0111895 or A3OG_RS0104830 or WP_003601781.1 or WP_003601925.1 or A3OG_RS0109630.
- 2 Water + Kestose (2 fru, 1 glc inulin-type fructo-oligosaccharide) => 2 D-Fructose + D-glucose in the extracellular. Beta-2-1 fructan degradation, extracellular (EC 3.2.1.65), no gene assigned.
- 4 Water + Kestopentaose (4 fru, 1 glc inulin-type fructo-oligosaccharide) => 4 D-Fructose + D-glucose in the extracellular. Beta-2-1 fructan degradation, extracellular (EC 3.2.1.65), no gene assigned.
- 3 Water + Kestotetraose (3 fru, 1 glc inulin-type fructo-oligosaccharide) => 3 D-Fructose + D-glucose in the extracellular. Beta-2-1 fructan degradation, extracellular (EC 3.2.1.65), no gene assigned.

Genes: A3OG_RS0103900, A3OG_RS0109055, WP_004559689.1, A3OG_RS0109170, WP_003601844.1, A3OG_RS0110970, A3OG_RS0110710, A3OG_RS0108440, WP_003602939.1, A3OG_RS0113255, A3OG_RS0111895, A3OG_RS0104830, WP_003601781.1, WP_003601925.1, A3OG_RS0109630